# Naphthalene degradation - Limosilactobacillus fermentum IFO 3956
KEGG pathway lfe00626
Organism: Limosilactobacillus fermentum IFO 3956 (Prokaryotes > Bacteria > Bacilli > Limosilactobacillus)
Genes are placed on KEGG's reference pathway by orthology. The organism may not use every step.
Class: Metabolism > Xenobiotics biodegradation and metabolism

Reactions:
  1-Hydroxymethylnaphthalene => 1-Naphthaldehyde. 1-Hydroxymethylnaphthalene + NAD+ <=> 1-Naphthaldehyde + NADH + H+ (R06917, EC 1.1.1.1). Catalysed by acetaldehyde dehydrogenase / alcohol dehydrogenase: LAF_0277; alcohol dehydrogenase, propanol-preferring: LAF_1528, LAF_1579.
  (2-Naphthyl)methanol => 2-Naphthaldehyde. (2-Naphthyl)methanol + NAD+ <=> 2-Naphthaldehyde + NADH + H+ (R06927, EC 1.1.1.1). Catalysed by acetaldehyde dehydrogenase / alcohol dehydrogenase: LAF_0277; alcohol dehydrogenase, propanol-preferring: LAF_1528, LAF_1579.
